Pathway: Metabolic pathways - Desulfolutivibrio sulfodismutans (part 2 of 6)
KEGG pathway dsd01100
Organism: Desulfolutivibrio sulfodismutans (Prokaryotes > Bacteria > Thermodesulfobacteriota > Desulfolutivibrio)
The steps and any description are KEGG's general ones. This genome's genes are matched to them by orthology.

## Pentose phosphate pathway, non-oxidative phase, fructose-6P => ribose-5P (module M00007, complete in this genome)
(5) D-Ribulose 5-phosphate <=> D-Ribose 5-phosphate. D-Ribose 5-phosphate <=> D-Ribulose 5-phosphate (R01056, EC 5.3.1.6). Catalysed by ribose 5-phosphate isomerase B: rpiB (GD606_05405).

## Coenzyme A biosynthesis, pantothenate => CoA (module M00120, complete in this genome)
(1) Pantothenate <=> D-4'-Phosphopantothenate. ATP + Pantothenate <=> ADP + D-4'-Phosphopantothenate (R03018, EC 2.7.1.33). Catalysed by type III pantothenate kinase: GD606_05900.
(2) D-4'-Phosphopantothenate <=> (R)-4'-Phosphopantothenoyl-L-cysteine. CTP + D-4'-Phosphopantothenate + L-Cysteine <=> CMP + Diphosphate + (R)-4'-Phosphopantothenoyl-L-cysteine (R04231, EC 6.3.2.5). Catalysed by phosphopantothenoylcysteine decarboxylase / phosphopantothenate---cysteine ligase: coaBC (GD606_12950).
(3) (R)-4'-Phosphopantothenoyl-L-cysteine <=> Pantetheine 4'-phosphate. (R)-4'-Phosphopantothenoyl-L-cysteine <=> Pantetheine 4'-phosphate + CO2 (R03269, EC 4.1.1.36). Catalysed by phosphopantothenoylcysteine decarboxylase / phosphopantothenate---cysteine ligase: coaBC.
(4) Pantetheine 4'-phosphate <=> Dephospho-CoA. ATP + Pantetheine 4'-phosphate <=> Diphosphate + Dephospho-CoA (R03035, EC 2.7.7.3). Catalysed by pantetheine-phosphate adenylyltransferase: coaD (GD606_02180).
(5) Dephospho-CoA <=> CoA. ATP + Dephospho-CoA <=> ADP + CoA (R00130, EC 2.7.1.24). Catalysed by dephospho-CoA kinase: GD606_00150.

## Thiamine biosynthesis, archaea, AIR (+ NAD+) => TMP/TPP (module M00896, complete in this genome)
(1) Glycine + NAD+ <=> ADP-5-ethyl-4-methylthiazole-2-carboxylate. NAD+ + Glycine + Hydrogen sulfide <=> Nicotinamide + ADP-5-ethyl-4-methylthiazole-2-carboxylate + 3 H2O (R12026, EC 2.4.2.59). Catalysed by sulfide-dependent adenosine diphosphate thiazole synthase: GD606_19515.
(2) ADP-5-ethyl-4-methylthiazole-2-carboxylate <=> 2-(2-Carboxy-4-methylthiazol-5-yl)ethyl phosphate. Reaction R10711. No gene is listed for this step.
(3) New starting compound: Aminoimidazole ribotide <=> 4-Amino-2-methyl-5-(phosphooxymethyl)pyrimidine. Aminoimidazole ribotide + S-Adenosyl-L-methionine <=> 4-Amino-2-methyl-5-(phosphooxymethyl)pyrimidine + 5'-Deoxyadenosine + L-Methionine + Formate + CO (R03472, EC 4.1.99.17). Catalysed by phosphomethylpyrimidine synthase: thiC (GD606_00515).
(4) 4-Amino-2-methyl-5-(phosphooxymethyl)pyrimidine <=> 4-Amino-5-hydroxymethyl-2-methylpyrimidine diphosphate. ATP + 4-Amino-2-methyl-5-(phosphooxymethyl)pyrimidine <=> ADP + 4-Amino-5-hydroxymethyl-2-methylpyrimidine diphosphate (R04509, EC 2.7.4.7). Catalysed by hydroxymethylpyrimidine kinase / phosphomethylpyrimidine kinase / thiamine-phosphate diphosphorylase: thiD (GD606_06665).
(5) 4-Amino-5-hydroxymethyl-2-methylpyrimidine diphosphate + 2-(2-Carboxy-4-methylthiazol-5-yl)ethyl phosphate <=> Thiamin monophosphate. 4-Amino-5-hydroxymethyl-2-methylpyrimidine diphosphate + 2-(2-Carboxy-4-methylthiazol-5-yl)ethyl phosphate <=> Thiamin monophosphate + Diphosphate + CO2 (R10712, EC 2.5.1.3). Catalysed by hydroxymethylpyrimidine kinase / phosphomethylpyrimidine kinase / thiamine-phosphate diphosphorylase: thiD.
(6) Thiamin monophosphate <=> Thiamin diphosphate. ATP + Thiamin monophosphate <=> ADP + Thiamin diphosphate (R00617, EC 2.7.4.16). Catalysed by thiamine-monophosphate kinase: thiL (GD606_00335).

## CMP-KDO biosynthesis, ribulose-5P => CMP-KDO (module M00063, complete in this genome)
(1) D-Ribulose 5-phosphate <=> D-Arabinose 5-phosphate. D-Arabinose 5-phosphate <=> D-Ribulose 5-phosphate (R01530, EC 5.3.1.13). Catalysed by arabinose-5-phosphate isomerase: GD606_11390.
(2) D-Arabinose 5-phosphate <=> 3-Deoxy-D-manno-octulosonate 8-phosphate. 3-Deoxy-D-manno-octulosonate 8-phosphate + Orthophosphate <=> Phosphoenolpyruvate + D-Arabinose 5-phosphate + H2O (R03254, EC 2.5.1.55). Catalysed by 2-dehydro-3-deoxyphosphooctonate aldolase (KDO 8-P synthase): kdsA (GD606_11400).
(3) 3-Deoxy-D-manno-octulosonate 8-phosphate <=> 3-Deoxy-D-manno-octulosonate. 3-Deoxy-D-manno-octulosonate 8-phosphate + H2O <=> 3-Deoxy-D-manno-octulosonate + Orthophosphate (R03350, EC 3.1.3.45). Catalysed by 3-deoxy-D-manno-octulosonate 8-phosphate phosphatase (KDO 8-P phosphatase): GD606_03380.
(4) 3-Deoxy-D-manno-octulosonate <=> CMP-3-deoxy-D-manno-octulosonate. CTP + 3-Deoxy-D-manno-octulosonate <=> Diphosphate + CMP-3-deoxy-D-manno-octulosonate (R03351, EC 2.7.7.38). Catalysed by 3-deoxy-manno-octulosonate cytidylyltransferase (CMP-KDO synthetase): kdsB (GD606_11395).

## Glycine cleavage system (module M00621, complete in this genome)
(1) Glycine + Lipoylprotein <=> [Protein]-S8-aminomethyldihydrolipoyllysine + CO2 (R03425, EC 1.4.4.2). Catalysed by glycine cleavage system P protein (glycine dehydrogenase) subunit 1: GD606_05670; glycine cleavage system P protein (glycine dehydrogenase) subunit 2: GD606_05675.
(2) [Protein]-S8-aminomethyldihydrolipoyllysine + Tetrahydrofolate <=> Dihydrolipoylprotein + 5,10-Methylenetetrahydrofolate + Ammonia (R04125, EC 2.1.2.10). Catalysed by glycine cleavage system T protein (aminomethyltransferase): gcvT (GD606_03760).
(3) Dihydrolipoylprotein <=> Lipoylprotein. Dihydrolipoylprotein + NAD+ <=> Lipoylprotein + NADH + H+ (R03815, EC 1.8.1.4). Catalysed by dihydrolipoyl dehydrogenase: GD606_05680.
(4) From the substrate of step 2: Glycine + Tetrahydrofolate <=> Ammonia + 5,10-Methylenetetrahydrofolate. Glycine + Tetrahydrofolate + NAD+ <=> 5,10-Methylenetetrahydrofolate + Ammonia + CO2 + NADH + H+ (R01221, EC 1.4.1.27). Catalysed by glycine cleavage system P protein (glycine dehydrogenase) subunit 1: GD606_05670; glycine cleavage system P protein (glycine dehydrogenase) subunit 2: GD606_05675; dihydrolipoyl dehydrogenase: GD606_05680; glycine cleavage system T protein (aminomethyltransferase): gcvT; glycine cleavage system H protein: gcvH (GD606_05665).

## Leucine biosynthesis, 2-oxoisovalerate => 2-oxoisocaproate (module M00432, complete in this genome)
(1) 3-Methyl-2-oxobutanoic acid + Acetyl-CoA <=> alpha-Isopropylmalate. alpha-Isopropylmalate + CoA <=> Acetyl-CoA + 3-Methyl-2-oxobutanoic acid + H2O (R01213, EC 2.3.3.13). Catalysed by 2-isopropylmalate synthase: GD606_00040, GD606_01335, GD606_07465.
(2) alpha-Isopropylmalate => (2R,3S)-3-Isopropylmalate. alpha-Isopropylmalate <=> 2-Isopropylmaleate + H2O (R03968, EC 4.2.1.33). Catalysed by 3-isopropylmalate/(R)-2-methylmalate dehydratase large subunit: leuC (GD606_00045); 3-isopropylmalate/(R)-2-methylmalate dehydratase small subunit: leuD (GD606_00050). Then: (2R,3S)-3-Isopropylmalate <=> 2-Isopropylmaleate + H2O (R04001, EC 4.2.1.33). Catalysed by 3-isopropylmalate/(R)-2-methylmalate dehydratase large subunit: leuC; 3-isopropylmalate/(R)-2-methylmalate dehydratase small subunit: leuD.
(3) (2R,3S)-3-Isopropylmalate <=> 4-Methyl-2-oxopentanoate. (2R,3S)-3-Isopropylmalate + NAD+ <=> (2S)-2-Isopropyl-3-oxosuccinate + NADH + H+ (R04426, EC 1.1.1.85). Catalysed by 3-isopropylmalate dehydrogenase: leuB (GD606_00055). Then: 4-Methyl-2-oxopentanoate + CO2 <=> (2S)-2-Isopropyl-3-oxosuccinate (R01652). Non-enzymatic.

## dTDP-L-Rha biosynthesis, Glc-1P => dTDP-L-Rha (module M00793, complete in this genome)
(1) D-Glucose 1-phosphate <=> dTDP-glucose. dTTP + D-Glucose 1-phosphate <=> Diphosphate + dTDP-glucose (R02328, EC 2.7.7.24). Catalysed by glucose-1-phosphate thymidylyltransferase: rfbA (GD606_16175).
(2) dTDP-glucose <=> dTDP-4-oxo-6-deoxy-D-glucose. dTDP-glucose <=> dTDP-4-oxo-6-deoxy-D-glucose + H2O (R06513, EC 4.2.1.46). Catalysed by dTDP-glucose 4,6-dehydratase: rfbB (GD606_08145).
(3) dTDP-4-oxo-6-deoxy-D-glucose <=> dTDP-4-dehydro-beta-L-rhamnose (R06514, EC 5.1.3.13). Catalysed by dTDP-4-dehydrorhamnose 3,5-epimerase: rfbC (GD606_06030), GD606_19865.
(4) dTDP-4-dehydro-beta-L-rhamnose <=> dTDP-L-rhamnose. dTDP-L-rhamnose + NADP+ <=> dTDP-4-dehydro-beta-L-rhamnose + NADPH + H+ (R02777, EC 1.1.1.133). Catalysed by dTDP-4-dehydrorhamnose reductase: rfbD (GD606_08140).

## Lipoic acid biosynthesis, plants and bacteria, octanoyl-ACP => dihydrolipoyl-E2/H (module M00881, complete in this genome)
(1) Octanoyl-[acp] <=> [Lipoyl-carrier protein E2]-N6-octanoyl-L-lysine. Octanoyl-[acp] + Lipoyl-carrier protein E2 <=> [Lipoyl-carrier protein E2]-N6-octanoyl-L-lysine + Acyl-carrier protein (R12427, EC 2.3.1.181). Catalysed by lipoyl(octanoyl) transferase: lipB (GD606_05825).
(2) [Lipoyl-carrier protein E2]-N6-octanoyl-L-lysine <=> Enzyme N6-(dihydrolipoyl)lysine. [Lipoyl-carrier protein E2]-N6-octanoyl-L-lysine + [Fe-S] cluster scaffold protein carrying a [4Fe-4S]2+ cluster + 2 S-Adenosyl-L-methionine + 2 Reduced [2Fe-2S] ferredoxin + 8 H+ <=> Enzyme N6-(dihydrolipoyl)lysine + [Fe-S] cluster scaffold protein + 2 Hydrogen sulfide + 4 Fe2+ + 2 L-Methionine + 2 5'-Deoxyadenosine + 2 Oxidized [2Fe-2S] ferredoxin (R12423, EC 2.8.1.8). Catalysed by lipoyl synthase: lipA (GD606_06035).
(3) From the substrate of step 1: Octanoyl-[acp] <=> [Glycine cleavage system H]-N6-octanoyl-L-lysine. Octanoyl-[acp] + Glycine cleavage system H <=> [Glycine cleavage system H]-N6-octanoyl-L-lysine + Acyl-carrier protein (R12428, EC 2.3.1.181). Catalysed by lipoyl(octanoyl) transferase: lipB.
(4) [Glycine cleavage system H]-N6-octanoyl-L-lysine <=> Dihydrolipoylprotein. [Glycine cleavage system H]-N6-octanoyl-L-lysine + [Fe-S] cluster scaffold protein carrying a [4Fe-4S]2+ cluster + 2 S-Adenosyl-L-methionine + 2 Reduced [2Fe-2S] ferredoxin + 8 H+ <=> Dihydrolipoylprotein + [Fe-S] cluster scaffold protein + 2 Hydrogen sulfide + 4 Fe2+ + 2 L-Methionine + 2 5'-Deoxyadenosine + 2 Oxidized [2Fe-2S] ferredoxin (R12424, EC 2.8.1.8). Catalysed by lipoyl synthase: lipA.

## C10-C20 isoprenoid biosynthesis, bacteria (module M00364, complete in this genome)
(1) Dimethylallyl diphosphate + Isopentenyl diphosphate <=> Geranyl diphosphate. Dimethylallyl diphosphate + Isopentenyl diphosphate <=> Diphosphate + Geranyl diphosphate (R01658, EC 2.5.1.1). Catalysed by geranylgeranyl diphosphate synthase, type II: GD606_07390.
(2) Geranyl diphosphate + Isopentenyl diphosphate <=> trans,trans-Farnesyl diphosphate. Geranyl diphosphate + Isopentenyl diphosphate <=> Diphosphate + trans,trans-Farnesyl diphosphate (R02003, EC 2.5.1.10). Catalysed by geranylgeranyl diphosphate synthase, type II: GD606_07390.
(3) trans,trans-Farnesyl diphosphate + Isopentenyl diphosphate <=> Geranylgeranyl diphosphate. trans,trans-Farnesyl diphosphate + Isopentenyl diphosphate <=> Diphosphate + Geranylgeranyl diphosphate (R02061, EC 2.5.1.29). Catalysed by geranylgeranyl diphosphate synthase, type II: GD606_07390.

## Proline biosynthesis, glutamate => proline (module M00015, complete in this genome)
(1) L-Glutamate <=> L-Glutamyl 5-phosphate. ATP + L-Glutamate <=> ADP + L-Glutamyl 5-phosphate (R00239, EC 2.7.2.11). Catalysed by glutamate 5-kinase: proB (GD606_12370).
(2) L-Glutamyl 5-phosphate <=> L-Glutamate 5-semialdehyde. L-Glutamate 5-semialdehyde + Orthophosphate + NADP+ <=> L-Glutamyl 5-phosphate + NADPH + H+ (R03313, EC 1.2.1.41). Catalysed by glutamate-5-semialdehyde dehydrogenase: GD606_07265.
(3) L-Glutamate 5-semialdehyde <=> (S)-1-Pyrroline-5-carboxylate. L-Glutamate 5-semialdehyde <=> (S)-1-Pyrroline-5-carboxylate + H2O (R03314). Non-enzymatic.
(4) (S)-1-Pyrroline-5-carboxylate <=> L-Proline. L-Proline + NADP+ <=> (S)-1-Pyrroline-5-carboxylate + NADPH + H+ (R01251, EC 1.5.1.2). Catalysed by pyrroline-5-carboxylate reductase: proC (GD606_08125).

## UDP-Glc biosynthesis, Glc => UDP-Glc (module M00549, complete in this genome)
(1) alpha-D-Glucose <=> alpha-D-Glucose 6-phosphate. Reaction R01786 (GD606_09080), as in step 1 of module M00001.
(2) alpha-D-Glucose 6-phosphate <=> D-Glucose 1-phosphate. D-Glucose 1-phosphate <=> alpha-D-Glucose 6-phosphate (R00959, EC 5.4.2.2). Catalysed by phosphoglucomutase: pgm (GD606_01420); phosphomannomutase / phosphoglucomutase: GD606_13410.
(3) D-Glucose 1-phosphate <=> UDP-glucose. UTP + D-Glucose 1-phosphate <=> Diphosphate + UDP-glucose (R00289, EC 2.7.7.9). Catalysed by UTP--glucose-1-phosphate uridylyltransferase: galU (GD606_00390).

## Pyruvate oxidation, pyruvate => acetyl-CoA (module M00307, complete in this genome)
(1) Pyruvate + Thiamin diphosphate => 2-(alpha-Hydroxyethyl)thiamine diphosphate. Pyruvate + Thiamin diphosphate <=> 2-(alpha-Hydroxyethyl)thiamine diphosphate + CO2 (R00014, EC 2.2.1.6). Catalysed by acetolactate synthase I/II/III large subunit: ilvB, GD606_19330; acetolactate synthase I/III small subunit: ilvN.
(2) 2-(alpha-Hydroxyethyl)thiamine diphosphate + Enzyme N6-(lipoyl)lysine => [Dihydrolipoyllysine-residue acetyltransferase] S-acetyldihydrolipoyllysine + Thiamin diphosphate. Reaction R03270. No gene is listed for this step.
(3) [Dihydrolipoyllysine-residue acetyltransferase] S-acetyldihydrolipoyllysine => Acetyl-CoA + Enzyme N6-(dihydrolipoyl)lysine. Reaction R02569. No gene is listed for this step.
Alternative to steps 1-3: Pyruvate <=> Acetyl-CoA. Pyruvate + CoA + NAD+ <=> Acetyl-CoA + CO2 + NADH + H+ (R00209, EC 1.2.1.104). Catalysed by dihydrolipoyl dehydrogenase: GD606_05680. Alternatively: 2 Reduced ferredoxin + Acetyl-CoA + CO2 + 2 H+ <=> 2 Oxidized ferredoxin + Pyruvate + CoA (R01196, EC 1.2.7.1, 1.2.7.11). Catalysed by pyruvate ferredoxin oxidoreductase alpha subunit: porA (GD606_17915); pyruvate ferredoxin oxidoreductase beta subunit: GD606_17920; pyruvate ferredoxin oxidoreductase delta subunit: porD (GD606_17910); pyruvate ferredoxin oxidoreductase gamma subunit: GD606_06685; 2-oxoglutarate/2-oxoacid ferredoxin oxidoreductase subunit alpha: GD606_02050, GD606_04565, vorB (GD606_05810); 2-oxoglutarate/2-oxoacid ferredoxin oxidoreductase subunit beta: GD606_02045, GD606_04560, GD606_05805.
(4) Enzyme N6-(dihydrolipoyl)lysine <=> Enzyme N6-(lipoyl)lysine. Enzyme N6-(dihydrolipoyl)lysine + NAD+ <=> Enzyme N6-(lipoyl)lysine + NADH + H+ (R07618, EC 1.8.1.4). Catalysed by dihydrolipoyl dehydrogenase: GD606_05680.

## Phosphatidylethanolamine (PE) biosynthesis, PA => PS => PE (module M00093, complete in this genome)
(1) Phosphatidate <=> CDP-diacylglycerol. CTP + Phosphatidate <=> Diphosphate + CDP-diacylglycerol (R01799, EC 2.7.7.41). Catalysed by phosphatidate cytidylyltransferase: GD606_09275.
(2) CDP-diacylglycerol <=> Phosphatidylserine. CDP-diacylglycerol + L-Serine <=> CMP + Phosphatidylserine (R01800, EC 2.7.8.8). Catalysed by CDP-diacylglycerol---serine O-phosphatidyltransferase: pssA (GD606_00035).
(3) Phosphatidylserine <=> Phosphatidylethanolamine. Phosphatidylserine <=> Phosphatidylethanolamine + CO2 (R02055, EC 4.1.1.65). Catalysed by phosphatidylserine decarboxylase: GD606_00030.

## Arginine biosynthesis, ornithine => arginine (module M00844, complete in this genome)
(1) Carbamoyl phosphate + L-Ornithine <=> L-Citrulline. Carbamoyl phosphate + L-Ornithine <=> Orthophosphate + L-Citrulline (R01398, EC 2.1.3.3). Catalysed by ornithine carbamoyltransferase: argF (GD606_01060).
(2) L-Citrulline + L-Aspartate <=> N-(L-Arginino)succinate. ATP + L-Citrulline + L-Aspartate <=> AMP + Diphosphate + N-(L-Arginino)succinate (R01954, EC 6.3.4.5). Catalysed by argininosuccinate synthase: GD606_01065.
(3) N-(L-Arginino)succinate <=> L-Arginine + Fumarate. N-(L-Arginino)succinate <=> Fumarate + L-Arginine (R01086, EC 4.3.2.1). Catalysed by argininosuccinate lyase: argH (GD606_01070).

## Heme biosynthesis, archaea, siroheme => heme (module M00847, complete in this genome)
(1) Siroheme <=> 12,18-Didecarboxysiroheme. Siroheme <=> 12,18-Didecarboxysiroheme + 2 CO2 (R12000, EC 4.1.1.111). Catalysed by siroheme decarboxylase: GD606_09940, GD606_13860.
(2) 12,18-Didecarboxysiroheme <=> Fe-coproporphyrin III (R12001). Catalysed by Fe-coproporphyrin III synthase: ahbC (GD606_09215).
(3) Fe-coproporphyrin III <=> Heme. Fe-coproporphyrin III + 2 S-Adenosyl-L-methionine <=> Heme + 2 CO2 + 2 5'-Deoxyadenosine + 2 L-Methionine (R12002, EC 1.3.98.6). Catalysed by AdoMet-dependent heme synthase: ahbD (GD606_09200).

## UDP-Xyl/L-Ara biosynthesis, UDP-Glc => UDP-Xyl => UDP-L-Ala (module M00997, complete in this genome)
(1) UDP-glucose <=> UDP-glucuronate. UDP-glucose + H2O + 2 NAD+ <=> UDP-glucuronate + 2 NADH + 2 H+ (R00286, EC 1.1.1.22). Catalysed by UDPglucose 6-dehydrogenase: GD606_07430.
(2) UDP-glucuronate <=> UDP-D-xylose. UDP-glucuronate <=> UDP-D-xylose + CO2 (R01384, EC 4.1.1.35). Catalysed by UDP-glucuronate decarboxylase: GD606_16710.
(3) UDP-D-xylose <=> UDP-L-arabinose. UDP-L-arabinose <=> UDP-D-xylose (R01473, EC 5.1.3.5). Catalysed by UDP-arabinose 4-epimerase: galE (GD606_06735).

## GDP-Man biosynthesis, Fru-6P => GDP-Man (module M01000, complete in this genome)
(1) D-Fructose 6-phosphate <=> D-Mannose 6-phosphate. D-Mannose 6-phosphate <=> D-Fructose 6-phosphate (R00772, EC 5.3.1.8). Catalysed by mannose-1-phosphate guanylyltransferase / mannose-6-phosphate isomerase: GD606_06025.
(2) D-Mannose 6-phosphate <=> D-Mannose 1-phosphate (R01818, EC 5.4.2.8). Catalysed by phosphomannomutase / phosphoglucomutase: GD606_13410.
(3) D-Mannose 1-phosphate <=> GDP-mannose. GTP + D-Mannose 1-phosphate <=> Diphosphate + GDP-mannose (R00885, EC 2.7.7.13). Catalysed by mannose-1-phosphate guanylyltransferase / mannose-6-phosphate isomerase: GD606_06025.

## Cysteine biosynthesis, serine => cysteine (module M00021, complete in this genome)
(1) L-Serine <=> O-Acetyl-L-serine. L-Serine + Acetyl-CoA <=> O-Acetyl-L-serine + CoA (R00586, EC 2.3.1.30). Catalysed by serine O-acetyltransferase: GD606_08085.
(2) O-Acetyl-L-serine + Hydrogen sulfide <=> L-Cysteine. O-Acetyl-L-serine + Hydrogen sulfide <=> L-Cysteine + Acetate (R00897, EC 2.5.1.47). Catalysed by cysteine synthase: cysK (GD606_08090).

## Phosphate acetyltransferase-acetate kinase pathway, acetyl-CoA => acetate (module M00579, complete in this genome)
(1) Acetyl-CoA <=> Acetyl phosphate. Acetyl-CoA + Orthophosphate <=> CoA + Acetyl phosphate (R00230, EC 2.3.1.8). Catalysed by phosphate acetyltransferase: GD606_05855.
(2) Acetyl phosphate <=> Acetate. ATP + Acetate <=> ADP + Acetyl phosphate (R00315, EC 2.7.2.1). Catalysed by acetate kinase: GD606_05850.

## Proline degradation, proline => glutamate (module M00970, complete in this genome)
(1) L-Proline <=> (S)-1-Pyrroline-5-carboxylate. L-Proline + Quinone <=> (S)-1-Pyrroline-5-carboxylate + Hydroquinone (R01253, EC 1.5.5.2). Catalysed by RHH-type transcriptional regulator, proline utilization regulon repressor / proline dehydrogenase / delta 1-pyrroline-5-carboxylate dehydrogenase: GD606_16675.
(2) (S)-1-Pyrroline-5-carboxylate <=> L-Glutamate 5-semialdehyde. L-Glutamate 5-semialdehyde <=> (S)-1-Pyrroline-5-carboxylate + H2O (R03314). Non-enzymatic.
(3) L-Glutamate 5-semialdehyde <=> L-Glutamate. L-Glutamate 5-semialdehyde + NADP+ + H2O <=> L-Glutamate + NADPH + H+ (R13148, EC 1.2.1.88). Catalysed by RHH-type transcriptional regulator, proline utilization regulon repressor / proline dehydrogenase / delta 1-pyrroline-5-carboxylate dehydrogenase: GD606_16675.

## GDP-L-Fuc biosynthesis, GDP-Man => GDP-L-Fuc (module M01016, complete in this genome)
(1) GDP-mannose <=> GDP-4-dehydro-6-deoxy-D-mannose. GDP-mannose <=> GDP-4-dehydro-6-deoxy-D-mannose + H2O (R00888, EC 4.2.1.47). Catalysed by GDPmannose 4,6-dehydratase: gmd (GD606_01745).
(2) GDP-4-dehydro-6-deoxy-D-mannose <=> GDP-L-fucose. GDP-L-fucose + NADP+ <=> GDP-4-dehydro-6-deoxy-D-mannose + NADPH + H+ (R05692, EC 1.1.1.271). Catalysed by GDP-L-fucose synthase: GD606_08215.

## Citrate cycle (TCA cycle, Krebs cycle) (module M00009, partly present)
(1) Acetyl-CoA + Oxaloacetate <=> Citrate. Reaction R00351 (gltA, GD606_18285), as in step 1 of module M00010.
(2) Citrate <=> Isocitrate. Reaction R01325 (GD606_15190), as in step 2 of module M00010. Then: Reaction R01900 (GD606_15190), as in step 2 of module M00010. Alternatively: Reaction R01324 (GD606_15190), as in step 2 of module M00010.
(3) Isocitrate <=> 2-Oxoglutarate. Reaction R01899 (GD606_04635), as in step 3 of module M00010. Then: Reaction R00268 (GD606_04635), as in step 3 of module M00010. Alternatively: Reaction R00267 (GD606_04635), as in step 3 of module M00010.
(4) 2-Oxoglutarate + Enzyme N6-(lipoyl)lysine => [Dihydrolipoyllysine-residue succinyltransferase] S-succinyldihydrolipoyllysine. Reaction R00621 then R03316 or R01700. No gene is listed for this step.
(5) [Dihydrolipoyllysine-residue succinyltransferase] S-succinyldihydrolipoyllysine => Succinyl-CoA + Enzyme N6-(dihydrolipoyl)lysine. Reaction R02570. No gene is listed for this step.
(6) Enzyme N6-(dihydrolipoyl)lysine <=> Enzyme N6-(lipoyl)lysine. Reaction R07618 (GD606_05680), as in step 4 of module M00307.
Alternative to steps 4-5: 2-Oxoglutarate <=> Succinyl-CoA. 2 Reduced ferredoxin + Succinyl-CoA + CO2 + 2 H+ <=> 2 Oxidized ferredoxin + 2-Oxoglutarate + CoA (R01197, EC 1.2.7.11, 1.2.7.3). Catalysed by 2-oxoglutarate/2-oxoacid ferredoxin oxidoreductase subunit alpha: GD606_02050, GD606_04565, vorB; 2-oxoglutarate/2-oxoacid ferredoxin oxidoreductase subunit beta: GD606_02045, GD606_04560, GD606_05805; 2-oxoglutarate ferredoxin oxidoreductase subunit delta: GD606_02055, GD606_05815; 2-oxoglutarate ferredoxin oxidoreductase subunit gamma: GD606_02040, GD606_05800.
(7) Succinyl-CoA <=> Succinate. ATP + Succinate + CoA <=> ADP + Orthophosphate + Succinyl-CoA (R00405, EC 6.2.1.5). Catalysed by succinyl-CoA synthetase alpha subunit: GD606_02035.
(8) Succinate <=> Fumarate. Quinone + Succinate <=> Hydroquinone + Fumarate (R02164, EC 1.3.5.1). Catalysed by succinate dehydrogenase flavoprotein subunit: GD606_02445; succinate dehydrogenase iron-sulfur subunit: GD606_02450; succinate dehydrogenase subunit C: GD606_02440.
(9) Fumarate <=> (S)-Malate. (S)-Malate <=> Fumarate + H2O (R01082, EC 4.2.1.2). Catalysed by fumarate hydratase subunit alpha: GD606_02455; fumarate hydratase subunit beta: GD606_02460.
(10) (S)-Malate <=> Oxaloacetate. Reaction R00342 or R00361. No gene is listed for this step.

## Cobalamin biosynthesis, anaerobic, uroporphyrinogen III => sirohydrochlorin => cobyrinate a,c-diamide (module M00924, partly present)
(1) Uroporphyrinogen III <=> Precorrin 2. 2 S-Adenosyl-L-methionine + Uroporphyrinogen III <=> 2 S-Adenosyl-L-homocysteine + Precorrin 2 (R03194, EC 2.1.1.107). Catalysed by uroporphyrinogen III methyltransferase / synthase: cobA (GD606_12905).
(2) Precorrin 2 <=> Sirohydrochlorin. Precorrin 2 + NAD+ <=> Sirohydrochlorin + NADH + H+ (R03947, EC 1.3.1.76). Catalysed by precorrin-2 dehydrogenase: GD606_03715.
(3) Sirohydrochlorin <=> Cobalt-sirohydrochlorin. Sirohydrochlorin + Cobalt ion <=> Cobalt-sirohydrochlorin + 2 H+ (R05807, EC 4.99.1.3). Catalysed by sirohydrochlorin cobaltochelatase: GD606_08380, GD606_15130, GD606_18435.
(4) Cobalt-sirohydrochlorin <=> Cobalt-factor III. Cobalt-sirohydrochlorin + S-Adenosyl-L-methionine <=> Cobalt-factor III + S-Adenosyl-L-homocysteine (R05808, EC 2.1.1.151). Catalysed by precorrin-2/cobalt-factor-2 C20-methyltransferase: cobI (GD606_18415).
(5) Cobalt-factor III <=> Cobalt-precorrin 4. S-Adenosyl-L-methionine + Cobalt-factor III + Reduced acceptor <=> S-Adenosyl-L-homocysteine + Cobalt-precorrin 4 + Acceptor (R11580, EC 2.1.1.272). Catalysed by precorrin-3B C17-methyltransferase / cobalt-factor III methyltransferase: cobJ (GD606_12740).
(6) Cobalt-precorrin 4 <=> Cobalt-precorrin 5A. Cobalt-precorrin 4 + S-Adenosyl-L-methionine <=> Cobalt-precorrin 5A + S-Adenosyl-L-homocysteine (R05810, EC 2.1.1.271). Catalysed by precorrin-4/cobalt-precorrin-4 C11-methyltransferase: cobM (GD606_17480).
(7) Cobalt-precorrin 5A <=> Cobalt-precorrin 5B. Cobalt-precorrin 5A + H2O <=> Cobalt-precorrin 5B + Acetaldehyde (R07772, EC 3.7.1.12). Catalysed by cobalt-precorrin 5A hydrolase: GD606_12745.
(8) Cobalt-precorrin 5B <=> Cobalt-precorrin 6. Cobalt-precorrin 5B + S-Adenosyl-L-methionine <=> Cobalt-precorrin 6 + S-Adenosyl-L-homocysteine (R07773, EC 2.1.1.195). Catalysed by cobalt-precorrin-5B (C1)-methyltransferase: cbiD (GD606_14670).
(9) Cobalt-precorrin 6 <=> Cobalt-dihydro-precorrin 6. Reaction R05812. No gene is listed for this step.
(10) Cobalt-dihydro-precorrin 6 <=> Cobalt-precorrin 7. Cobalt-dihydro-precorrin 6 + S-Adenosyl-L-methionine <=> Cobalt-precorrin 7 + S-Adenosyl-L-homocysteine + CO2 (R07774, EC 2.1.1.196). Catalysed by precorrin-6B C5,15-methyltransferase / cobalt-precorrin-6B C5,C15-methyltransferase: cbiE (GD606_17475).
(11) Cobalt-precorrin 7 <=> Cobalt-precorrin 8. Cobalt-precorrin 7 + S-Adenosyl-L-methionine <=> Cobalt-precorrin 8 + S-Adenosyl-L-homocysteine (R07775, EC 2.1.1.289). Catalysed by precorrin-6B C5,15-methyltransferase / cobalt-precorrin-6B C5,C15-methyltransferase: cbiE.
(12) Cobalt-precorrin 8 <=> Cobyrinate (R05814, EC 5.4.99.60). Catalysed by precorrin-8X/cobalt-precorrin-8 methylmutase: GD606_15810.
(13) Cobyrinate <=> Cob(II)yrinate a,c diamide. Cobyrinate + 2 L-Glutamine + 2 ATP + 2 H2O <=> Cob(II)yrinate a,c diamide + 2 L-Glutamate + 2 ADP + 2 Orthophosphate (R05815, EC 6.3.5.11). Catalysed by cobyrinic acid a,c-diamide synthase: GD606_09320, GD606_14675.

## De novo purine biosynthesis, PRPP + glutamine => IMP (module M00048, partly present)
(1) 5-Phospho-alpha-D-ribose 1-diphosphate + L-Glutamine <=> 5-Phosphoribosylamine. 5-Phosphoribosylamine + Diphosphate + L-Glutamate <=> L-Glutamine + 5-Phospho-alpha-D-ribose 1-diphosphate + H2O (R01072, EC 2.4.2.14). Catalysed by amidophosphoribosyltransferase: GD606_05490.
(2) 5-Phosphoribosylamine <=> 5'-Phosphoribosylglycinamide. ATP + 5-Phosphoribosylamine + Glycine <=> ADP + Orthophosphate + 5'-Phosphoribosylglycinamide (R04144, EC 6.3.4.13). Catalysed by phosphoribosylamine---glycine ligase: purD (GD606_18745).
(3) 5'-Phosphoribosylglycinamide <=> 5'-Phosphoribosyl-N-formylglycinamide. 10-Formyltetrahydrofolate + 5'-Phosphoribosylglycinamide <=> Tetrahydrofolate + 5'-Phosphoribosyl-N-formylglycinamide (R04325, EC 2.1.2.2). Catalysed by phosphoribosylglycinamide formyltransferase 1: GD606_12900.
(4) 5'-Phosphoribosyl-N-formylglycinamide <=> 2-(Formamido)-N1-(5'-phosphoribosyl)acetamidine. ATP + 5'-Phosphoribosyl-N-formylglycinamide + L-Glutamine + H2O <=> ADP + Orthophosphate + 2-(Formamido)-N1-(5'-phosphoribosyl)acetamidine + L-Glutamate (R04463, EC 6.3.5.3). Catalysed by phosphoribosylformylglycinamidine synthase subunit PurQ / glutaminase: GD606_03370; phosphoribosylformylglycinamidine synthase subunit PurSL: GD606_08885.
(5) 2-(Formamido)-N1-(5'-phosphoribosyl)acetamidine <=> Aminoimidazole ribotide. ATP + 2-(Formamido)-N1-(5'-phosphoribosyl)acetamidine <=> ADP + Orthophosphate + Aminoimidazole ribotide (R04208, EC 6.3.3.1). Catalysed by phosphoribosylformylglycinamidine cyclo-ligase: GD606_08275.
(6) Aminoimidazole ribotide <=> 5-Carboxyamino-1-(5-phospho-D-ribosyl)imidazole. Reaction R07404. No gene is listed for this step.
(7) 5-Carboxyamino-1-(5-phospho-D-ribosyl)imidazole <=> 1-(5-Phospho-D-ribosyl)-5-amino-4-imidazolecarboxylate (R07405, EC 5.4.99.18). Catalysed by 5-(carboxyamino)imidazole ribonucleotide mutase: purE (GD606_18740).
(8) 1-(5-Phospho-D-ribosyl)-5-amino-4-imidazolecarboxylate <=> 1-(5'-Phosphoribosyl)-5-amino-4-(N-succinocarboxamide)-imidazole. ATP + 1-(5-Phospho-D-ribosyl)-5-amino-4-imidazolecarboxylate + L-Aspartate <=> ADP + Orthophosphate + 1-(5'-Phosphoribosyl)-5-amino-4-(N-succinocarboxamide)-imidazole (R04591, EC 6.3.2.6). Catalysed by phosphoribosylaminoimidazole-succinocarboxamide synthase: GD606_05045.
(9) 1-(5'-Phosphoribosyl)-5-amino-4-(N-succinocarboxamide)-imidazole <=> 1-(5'-Phosphoribosyl)-5-amino-4-imidazolecarboxamide. 1-(5'-Phosphoribosyl)-5-amino-4-(N-succinocarboxamide)-imidazole <=> Fumarate + 1-(5'-Phosphoribosyl)-5-amino-4-imidazolecarboxamide (R04559, EC 4.3.2.2). Catalysed by adenylosuccinate lyase: GD606_13510.
(10) 1-(5'-Phosphoribosyl)-5-amino-4-imidazolecarboxamide <=> 1-(5'-Phosphoribosyl)-5-formamido-4-imidazolecarboxamide. 10-Formyltetrahydrofolate + 1-(5'-Phosphoribosyl)-5-amino-4-imidazolecarboxamide <=> Tetrahydrofolate + 1-(5'-Phosphoribosyl)-5-formamido-4-imidazolecarboxamide (R04560, EC 2.1.2.3). Catalysed by phosphoribosylaminoimidazolecarboxamide formyltransferase / IMP cyclohydrolase: GD606_10815, GD606_14535.
(11) 1-(5'-Phosphoribosyl)-5-formamido-4-imidazolecarboxamide <=> IMP. IMP + H2O <=> 1-(5'-Phosphoribosyl)-5-formamido-4-imidazolecarboxamide (R01127, EC 3.5.4.10). Catalysed by phosphoribosylaminoimidazolecarboxamide formyltransferase / IMP cyclohydrolase: GD606_10815, GD606_14535.

## Reductive citrate cycle (Arnon-Buchanan cycle) (module M00173, partly present)
(1) Acetyl-CoA <=> Pyruvate. Reaction R01196 (porA, GD606_17920, porD, GD606_06685, GD606_02050, GD606_04565, vorB, GD606_02045, GD606_04560, GD606_05805), as in the alternative to steps 1-3 of module M00307.
(2) Pyruvate <=> Phosphoenolpyruvate. ATP + Pyruvate + H2O <=> AMP + Phosphoenolpyruvate + Orthophosphate (R00199, EC 2.7.9.2). Catalysed by pyruvate, water dikinase: ppsA (GD606_00350), GD606_03680, GD606_07790, GD606_07800, GD606_07805, GD606_09510, GD606_10550, GD606_10695.
(3) Phosphoenolpyruvate <=> Oxaloacetate. Reaction R00345. No gene is listed for this step.
Alternative to steps 2-3: Pyruvate <=> Oxaloacetate. ATP + Pyruvate + HCO3- <=> ADP + Orthophosphate + Oxaloacetate (R00344, EC 6.4.1.1). Catalysed by pyruvate carboxylase: GD606_03685.
(4) Oxaloacetate <=> (S)-Malate. Reaction R00342. No gene is listed for this step.
(5) (S)-Malate <=> Fumarate. Reaction R01082 (GD606_02455, GD606_02460), as in step 9 of module M00009.
(6) Fumarate <=> Succinate. Reaction R02164 (GD606_02445, GD606_02450, GD606_02440), as in step 8 of module M00009.
(7) Succinate <=> Succinyl-CoA. Reaction R00405 (GD606_02035), as in step 7 of module M00009.
(8) Succinyl-CoA <=> 2-Oxoglutarate. Reaction R01197 (GD606_02050, GD606_04565, vorB, GD606_02045, GD606_04560, GD606_05805, GD606_02055, GD606_05815, GD606_02040, GD606_05800), as in the alternative to steps 4-5 of module M00009.
(9) 2-Oxoglutarate <=> Isocitrate. Reaction R00267 (GD606_04635), as in step 3 of module M00010.
(10) Isocitrate <=> cis-Aconitate. Reaction R01900 (GD606_15190), as in step 2 of module M00010.
(11) cis-Aconitate <=> Citrate. Reaction R01325 (GD606_15190), as in step 2 of module M00010.
(12) Citrate <=> (3S)-Citryl-CoA. Reaction R01322. No gene is listed for this step.
(13) (3S)-Citryl-CoA <=> Oxaloacetate + Acetyl-CoA. Reaction R00354. No gene is listed for this step.

## Tetrahydrofolate biosynthesis, GTP => THF (module M00126, partly present)
(1) GTP <=> Formamidopyrimidine nucleoside triphosphate. GTP + H2O <=> Formamidopyrimidine nucleoside triphosphate (R00428, EC 3.5.4.16). Catalysed by GTP cyclohydrolase IB: GD606_06615.
(2) Formamidopyrimidine nucleoside triphosphate <=> 2,5-Diaminopyrimidine nucleoside triphosphate. Formamidopyrimidine nucleoside triphosphate + H2O <=> 2,5-Diaminopyrimidine nucleoside triphosphate + Formate (R05046, EC 3.5.4.16). Catalysed by GTP cyclohydrolase IB: GD606_06615.
(3) 2,5-Diaminopyrimidine nucleoside triphosphate <=> 2,5-Diamino-6-(5'-triphosphoryl-3',4'-trihydroxy-2'-oxopentyl)-amino-4-oxopyrimidine (R05048, EC 3.5.4.16). Catalysed by GTP cyclohydrolase IB: GD606_06615.
(4) 2,5-Diamino-6-(5'-triphosphoryl-3',4'-trihydroxy-2'-oxopentyl)-amino-4-oxopyrimidine <=> 7,8-Dihydroneopterin 3'-triphosphate. 7,8-Dihydroneopterin 3'-triphosphate + H2O <=> 2,5-Diamino-6-(5'-triphosphoryl-3',4'-trihydroxy-2'-oxopentyl)-amino-4-oxopyrimidine (R04639, EC 3.5.4.16). Catalysed by GTP cyclohydrolase IB: GD606_06615.
